Propanoate metabolism in Enterococcus faecium DO
Subsystem of 333849.47 (emmamglass/PATHGENN), a genome-scale metabolic model of Enterococcus faecium DO. It holds 9 reactions and 11 genes.
The model file names no subsystems; reactions are grouped by the subsystem or pathway that their identifiers have in BiGG, VMH, KEGG or MetaCyc, so a group may be only a fragment of its pathway.
The model names genes by KEGG entries, such as llm:llmg_0627. These are probably homologs, not this organism's own genes.

1. ATP:propanoate adenyltransferase (rxn35418_c), EC 6.2.1.1, 6.2.1.17
   Propionate + ATP -> Propionyladenylate + PPi  (cytosol)
   Genes: llm:llmg_0627 or tsc:TSC_c07440

2. Propionyladenylate:Coa Propionyltransferase (rxn35424_c), EC 6.2.1.1, 6.2.1.17
   CoA + Propionyladenylate <-> AMP + H+ + Propionyl-CoA  (cytosol)
   Genes: llm:llmg_0627 or tsc:TSC_c07440

3. 2-Oxobutanoate formate lyase (rxn35425_c), EC 2.3.1.-, 2.3.1.54
   2-Oxobutyrate + CoA <-> Formate + Propionyl-CoA  (cytosol)
   Genes: efc:EFAU004_01169

4. PTAALT-RXN (rxn28107_c), EC 2.3.1.-, 2.3.1.222, 2.3.1.8
   Phosphate + Propionyl-CoA <-> CoA + Propionyl phosphate  (cytosol)
   Genes: efc:EFAU004_00652

5. ATP:propanoate phosphotransferase (rxn28091_c), EC 2.7.2.1, 2.7.2.15
   ATP + Propionate <-> Propionyl phosphate + ADP  (cytosol)
   Genes: efc:EFAU004_02510 or achr:C2U31_11105

6. Glycerone-Phosphate Phosphate-Lyase (Methylglyoxal-Forming) (rxn00748_c), EC 4.2.3.3
   Glycerone-phosphate -> Phosphate + 2-Oxopropanal  (cytosol)
   Genes: efc:EFAU004_02265

7. Propane-1,2-diol:NAD+ oxidoreductase (rxn01615_c), EC 1.1.1.77
   1,2-Propanediol + NAD <-> NADH + H+ + L-Lactaldehyde  (cytosol)
   Genes: efu:HMPREF0351_10216

8. 2-Hydroxybutyrate:NAD+ oxidoreductase (rxn00741_c), EC 1.1.1.27
   2-Hydroxybutyrate + NAD <-> NADH + H+ + 2-Oxobutyrate  (cytosol)
   Genes: efc:EFAU004_02608 or efc:EFAU004_00945

9. Propane-1,3-diol:NAD+ 1-oxidoreductase (rxn01710_c), EC 1.1.1.1, 1.1.1.202
   Propanal + NADH + H+ <-> Optal + NAD  (cytosol)
   Genes: bce:BC2176